M4_S151.asm1 (Gibbons-Lab/2023_cdiff_venturelli): ATP-driven transport
Organism: an organism or community that the file does not name
13 reactions and 24 genes.
The model file names no subsystems; reactions are grouped by the subsystem or pathway that their identifiers have in BiGG, VMH, KEGG or MetaCyc, so a group may be only a fragment of its pathway.

- L-Arginine [extracellular space] + ATP [cytosol] + H2O [cytosol] => ADP [cytosol] + L-Arginine [cytosol] + H+ [cytosol] + Phosphate [cytosol]. L-arginine transport via ABC system (EC 3.6.3.21), encoded by M4_S151_k141_21_129 or M4_S151_k141_21_130 or M4_S151_k141_73_125 or M4_S151_k141_73_148 or M4_S151_k141_73_149 or (M4_S151_k141_21_128 and M4_S151_k141_21_15).
- L-Asparagine [extracellular space] + ATP [cytosol] + H2O [cytosol] => ADP [cytosol] + L-Asparagine [cytosol] + H+ [cytosol] + Phosphate [cytosol]. L-asparagine transport via ABC system, encoded by M4_S151_k141_21_129 or M4_S151_k141_21_130 or M4_S151_k141_73_148 or M4_S151_k141_73_149.
- ATP [cytosol] + Glycine [extracellular space] + H2O [cytosol] => ADP [cytosol] + Glycine [cytosol] + H+ [cytosol] + Phosphate [cytosol]. Glycine transport via ABC system, encoded by M4_S151_k141_21_129 or M4_S151_k141_21_130 or M4_S151_k141_73_148 or M4_S151_k141_73_149.
- ATP [cytosol] + H2O [cytosol] + L-Lysine [extracellular space] => ADP [cytosol] + H+ [cytosol] + L-Lysine [cytosol] + Phosphate [cytosol]. L-lysine transport via ABC system (EC 3.6.3.21), encoded by M4_S151_k141_21_129 or M4_S151_k141_21_130 or M4_S151_k141_73_148 or M4_S151_k141_73_149.
- ATP [cytosol] + H2O [cytosol] + Sodium [extracellular space] => ADP [cytosol] + H+ [cytosol] + Sodium [cytosol] + Phosphate [cytosol]. NAabc, encoded by M4_S151_k141_15_21 or M4_S151_k141_15_22 or M4_S151_k141_65_14 or M4_S151_k141_73_26.
- ATP [cytosol] + H2O [cytosol] + Nitrate [extracellular space] => ADP [cytosol] + H+ [cytosol] + Nitrate [cytosol] + Phosphate [cytosol]. NO3abc, encoded by M4_S151_k141_53_363 or M4_S151_k141_53_367 or (M4_S151_k141_23_120 and M4_S151_k141_23_121 and M4_S151_k141_73_241) or (M4_S151_k141_69_34 and M4_S151_k141_69_35 and M4_S151_k141_69_36) or (M4_S151_k141_73_319 and M4_S151_k141_73_320 and M4_S151_k141_73_321).
- ATP [cytosol] + H2O [cytosol] + L-Phenylalanine [extracellular space] => ADP [cytosol] + H+ [cytosol] + L-Phenylalanine [cytosol] + Phosphate [cytosol]. PHEabc, encoded by M4_S151_k141_21_129 or M4_S151_k141_21_130 or M4_S151_k141_73_148 or M4_S151_k141_73_149.
- ATP [cytosol] + H2O [cytosol] + Phosphonate [extracellular space] => ADP [cytosol] + H+ [cytosol] + Phosphate [cytosol] + Phosphonate [cytosol]. PPATabc, encoded by M4_S151_k141_46_120 or M4_S151_k141_46_121.
- ATP [cytosol] + H2O [cytosol] + L-Serine [extracellular space] => ADP [cytosol] + H+ [cytosol] + Phosphate [cytosol] + L-Serine [cytosol]. L-serine transport via ABC system, encoded by M4_S151_k141_21_129 or M4_S151_k141_21_130 or M4_S151_k141_73_148 or M4_S151_k141_73_149.
- ATP [cytosol] + H2O [cytosol] + D-Tagaturonate [extracellular space] => ADP [cytosol] + 2 H+ [cytosol] + Phosphate [cytosol] + D-Tagaturonate [cytosol]. TAGabc, no gene assigned.
- ATP [cytosol] + H2O [cytosol] + L-Threonine [extracellular space] => ADP [cytosol] + H+ [cytosol] + Phosphate [cytosol] + L-Threonine [cytosol]. L-threonine transport via ABC system, encoded by M4_S151_k141_21_129 or M4_S151_k141_21_130 or M4_S151_k141_73_148 or M4_S151_k141_73_149.
- ATP [cytosol] + H2O [cytosol] + L-Tryptophan [extracellular space] => ADP [cytosol] + H+ [cytosol] + Phosphate [cytosol] + L-Tryptophan [cytosol]. TRPabc, encoded by M4_S151_k141_21_129 or M4_S151_k141_21_130 or M4_S151_k141_73_148 or M4_S151_k141_73_149.
- ATP [cytosol] + H2O [cytosol] + L-Tyrosine [extracellular space] => ADP [cytosol] + H+ [cytosol] + Phosphate [cytosol] + L-Tyrosine [cytosol]. TYRabc, encoded by M4_S151_k141_21_129 or M4_S151_k141_21_130 or M4_S151_k141_73_148 or M4_S151_k141_73_149.